One subsystem of Lactobacillus backii strain TMW 1.1988 (Tjmoutinho/Lactobacillus), a genome-scale metabolic model of Loigolactobacillus backii: 3 reactions and 1 gene.
The model file names no subsystems; reactions are grouped by the subsystem or pathway that their identifiers have in BiGG, VMH, KEGG or MetaCyc, so a group may be only a fragment of its pathway.

reaction | equation | compartment | EC | gene rule | PMID
L-Isoleucine:2-oxoglutarate aminotransferase | 2-Oxoglutarate + L-Isoleucine <=> L-Glutamate + 3MOP | cytosol | 2.6.1.42 | 375175_._19_._peg_._2394 | -
L-Valine:2-oxoglutarate aminotransferase | 2-Oxoglutarate + L-Valine <=> L-Glutamate + 3-Methyl-2-oxobutanoate | cytosol | 2.6.1.42, 2.6.1.6 | 375175_._19_._peg_._2394 | -
L-Leucine:2-oxoglutarate aminotransferase | 2-Oxoglutarate + L-Leucine <=> L-Glutamate + 4MOP | cytosol | 2.6.1.42, 2.6.1.6, 2.6.1.67 | 375175_._19_._peg_._2394 | -

Subsystem: Valine, leucine and isoleucine degradation